A KEGG organism pathway
Organism: Helicobacter pylori oki102 (Prokaryotes > Bacteria > Campylobacterota > Helicobacter)
The steps and any description are KEGG's general ones. This genome's genes are matched to them by orthology.

Interactions and regulation (reference wiring, genes placed by orthology):
- HPOKI102_03980 [acrA] binds HPOKI102_03975 [acrB].
- The complex of HPOKI102_03980 [acrA] + HPOKI102_03975 [acrB] binds HPOKI102_03985 [tolC]/HPOKI102_07525 [tolC].
- HPOKI102_00405 [lpxA] activates KDO2-lipid A.

Genes:
- HPOKI102_00135: lipid A phosphoethanolamine transferase [K03760; EC 2.7.8.43]
- HPOKI102_03180: N-acetylmuramoyl-L-alanine amidase [K01448; EC 3.5.1.28]
- HPOKI102_02450: serine protease [K04771; EC 3.4.21.107]
- HPOKI102_07275: peptidylprolyl isomerase [K03767; EC 5.2.1.8]
- HPOKI102_03980: membrane protein [K03585]
- HPOKI102_03975: acriflavin resistance protein [K18138]
- HPOKI102_03985: membrane protein [K12340]
- HPOKI102_07525: lipase [K12340]
- HPOKI102_00405: UDP-N-acetylglucosamine acyltransferase [K00677; EC 2.3.1.129]

Name of this pathway: Cationic antimicrobial peptide (CAMP) resistance - Helicobacter pylori oki102
KEGG pathway hpyb01503
Class: Human Diseases > Drug resistance: antimicrobial

Cationic antimicrobial peptides (CAMPs) play an important role in host defense against microbial infection and are key components of the innate immune response. These are found among all classes of life ranging from prokaryotes to humans. In addition to the natural peptides, thousands of synthetic variants have been produced. CAMPs weaken the integrity of the bacterial inner and outer membranes and subsequently kill bacterial cells. On the other hand, bacteria have developed a number of mechanisms against CAMPs. These resistance mechanisms include decreased affinity to CAMPs by substitution of anionic cell surface constituents with cationic molecules; biosynthesis and crosslinking of cell envelope components; external trapping mechanisms that bind or neutralize the CAMPs by direct secretion of proteins, or the release of CAMPs binding molecules from the host cell surface; membrane efflux pumps; and production of peptidases.
